A KEGG organism pathway
Organism: Halomicronema hongdechloris (Prokaryotes > Bacteria > Cyanobacteriota > Halomicronema)
The steps and any description are KEGG's general ones. This genome's genes are matched to them by orthology.
Only part of this genome's gene assignments is listed here. (part 4 of 6)

Reaction sequence 49 (genes listed for only part of it)
Step 8: 3-Hydroxypimeloyl-[acp] methyl ester <=> Enoylpimeloyl-[acp] methyl ester. 3-Hydroxypimeloyl-[acp] methyl ester <=> Enoylpimeloyl-[acp] methyl ester + H2O (R10121, EC 4.2.1.59). Catalysed by 3-hydroxyacyl-[acyl-carrier-protein] dehydratase: fabZ.
Step 9: Enoylpimeloyl-[acp] methyl ester <=> Pimeloyl-[acyl-carrier protein] methyl ester. Reaction R10122.
Step 10: Pimeloyl-[acyl-carrier protein] methyl ester <=> Pimeloyl-[acyl-carrier protein]. Reaction R09725.

Reaction sequence 50 (genes listed for only part of it)
Step 1: GTP <=> Formamidopyrimidine nucleoside triphosphate. Reaction R00428 (folE2, folE1), as in step 1 of reaction sequence 38.
Step 2: Formamidopyrimidine nucleoside triphosphate <=> 2,5-Diaminopyrimidine nucleoside triphosphate. Reaction R05046 (folE2, folE1), as in step 2 of reaction sequence 38.
Step 3: 2,5-Diaminopyrimidine nucleoside triphosphate <=> 2,5-Diamino-6-(5'-triphosphoryl-3',4'-trihydroxy-2'-oxopentyl)-amino-4-oxopyrimidine. Reaction R05048 (folE2, folE1), as in step 3 of reaction sequence 38.
Step 4: 2,5-Diamino-6-(5'-triphosphoryl-3',4'-trihydroxy-2'-oxopentyl)-amino-4-oxopyrimidine <=> 7,8-Dihydroneopterin 3'-triphosphate. Reaction R04639 (folE2, folE1), as in step 4 of reaction sequence 38.
Step 5: 7,8-Dihydroneopterin 3'-triphosphate <=> 6-Carboxy-5,6,7,8-tetrahydropterin. 7,8-Dihydroneopterin 3'-triphosphate + H2O <=> 6-Carboxy-5,6,7,8-tetrahydropterin + Acetaldehyde + Triphosphate (R09959, EC 4.1.2.50). Catalysed by 6-pyruvoyltetrahydropterin/6-carboxytetrahydropterin synthase: queD (XM38_000950).
Step 6: 6-Carboxy-5,6,7,8-tetrahydropterin <=> 7-Carboxy-7-carbaguanine. Reaction R10002.
Step 7: 7-Carboxy-7-carbaguanine <=> 7-Cyano-7-carbaguanine. Reaction R09978.
Step 8: 7-Cyano-7-carbaguanine <=> 7-Aminomethyl-7-carbaguanine. 7-Aminomethyl-7-carbaguanine + 2 NADP+ <=> 7-Cyano-7-carbaguanine + 2 NADPH + 2 H+ (R07605, EC 1.7.1.13). Catalysed by 7-cyano-7-deazaguanine reductase: queF (XM38_052150).

Reaction sequence 51 (genes listed for only part of it)
Step 1: Sulfur-carrier protein <=> Adenylyl-[sulfur-carrier protein]. Reaction R07459.
Step 2: Adenylyl-[sulfur-carrier protein] <=> Thiocarboxy-[sulfur-carrier protein]. Reaction R07461.
Step 3: New starting compound: L-Tyrosine <=> Iminoglycine. Reaction R10246.
Step 4: 1-Deoxy-D-xylulose 5-phosphate + Iminoglycine + Thiocarboxy-[sulfur-carrier protein] <=> 2-[(2R,5Z)-2-Carboxy-4-methylthiazol-5(2H)-ylidene]ethyl phosphate. 1-Deoxy-D-xylulose 5-phosphate + Iminoglycine + Thiocarboxy-[sulfur-carrier protein] <=> 2-[(2R,5Z)-2-Carboxy-4-methylthiazol-5(2H)-ylidene]ethyl phosphate + Sulfur-carrier protein + 2 H2O (R10247, EC 2.8.1.10). Catalysed by thiazole synthase: thiO_thiG (XM38_049620).
Step 5: 2-[(2R,5Z)-2-Carboxy-4-methylthiazol-5(2H)-ylidene]ethyl phosphate <=> 2-(2-Carboxy-4-methylthiazol-5-yl)ethyl phosphate. Reaction R09977.
Step 6: New starting compound: Aminoimidazole ribotide <=> 4-Amino-2-methyl-5-(phosphooxymethyl)pyrimidine. Aminoimidazole ribotide + S-Adenosyl-L-methionine <=> 4-Amino-2-methyl-5-(phosphooxymethyl)pyrimidine + 5'-Deoxyadenosine + L-Methionine + Formate + CO (R03472, EC 4.1.99.17). Catalysed by phosphomethylpyrimidine synthase: thiC (XM38_050920).
Step 7: 4-Amino-2-methyl-5-(phosphooxymethyl)pyrimidine <=> 4-Amino-5-hydroxymethyl-2-methylpyrimidine diphosphate. ATP + 4-Amino-2-methyl-5-(phosphooxymethyl)pyrimidine <=> ADP + 4-Amino-5-hydroxymethyl-2-methylpyrimidine diphosphate (R04509, EC 2.7.4.7). Catalysed by hydroxymethylpyrimidine/phosphomethylpyrimidine kinase: thiD (XM38_009990).
Step 8: 4-Amino-5-hydroxymethyl-2-methylpyrimidine diphosphate + 2-(2-Carboxy-4-methylthiazol-5-yl)ethyl phosphate <=> Thiamin monophosphate. 4-Amino-5-hydroxymethyl-2-methylpyrimidine diphosphate + 2-(2-Carboxy-4-methylthiazol-5-yl)ethyl phosphate <=> Thiamin monophosphate + Diphosphate + CO2 (R10712, EC 2.5.1.3). Catalysed by thiamine-phosphate pyrophosphorylase: thiE (XM38_008670).
Step 9: Thiamin monophosphate <=> Thiamin diphosphate. ATP + Thiamin monophosphate <=> ADP + Thiamin diphosphate (R00617, EC 2.7.4.16). Catalysed by thiamine-monophosphate kinase: XM38_000690.

Reaction sequence 52 (genes listed for only part of it)
Step 1: ADP <=> dADP. Reaction R02017.
Step 2: dADP <=> dATP. ATP + dADP <=> ADP + dATP (R01137, EC 2.7.4.6). Catalysed by nucleoside-diphosphate kinase: ndk.
Step 3: New starting compound: GDP <=> dGDP. Reaction R02019.
Step 4: dGDP <=> dGTP. ATP + dGDP <=> ADP + dGTP (R01857, EC 2.7.4.6). Catalysed by nucleoside-diphosphate kinase: ndk.
Step 5: New starting compound: CDP <=> dCDP. Reaction R02024.
Step 6: dCDP <=> dCTP. ATP + dCDP <=> ADP + dCTP (R02326, EC 2.7.4.6). Catalysed by nucleoside-diphosphate kinase: ndk.
Step 7: New starting compound: UDP <=> dUDP. Reaction R02018.
Step 8: dUDP <=> dUTP. ATP + dUDP <=> ADP + dUTP (R02331, EC 2.7.4.6). Catalysed by nucleoside-diphosphate kinase: ndk.

Reaction sequence 53 (genes listed for only part of it)
Step 1: D-Fructose 6-phosphate <=> D-Mannose 6-phosphate. Reaction R00772 (xanB), as in step 1 of reaction sequence 33.
Step 2: D-Mannose 6-phosphate <=> D-Mannose 1-phosphate. Reaction R01818.
Step 3: D-Mannose 1-phosphate <=> GDP-mannose. Reaction R00885 (rfbM), as in step 3 of reaction sequence 33.
Step 4: GDP-mannose <=> GDP-4-dehydro-6-deoxy-D-mannose. GDP-mannose <=> GDP-4-dehydro-6-deoxy-D-mannose + H2O (R00888, EC 4.2.1.47). Catalysed by GDPmannose 4,6-dehydratase: XM38_019250.
Step 5: GDP-4-dehydro-6-deoxy-D-mannose <=> GDP-4-amino-4,6-dideoxy-alpha-D-mannose. GDP-4-amino-4,6-dideoxy-alpha-D-mannose + 2-Oxoglutarate <=> GDP-4-dehydro-6-deoxy-D-mannose + L-Glutamate (R10460, EC 2.6.1.102). Catalysed by perosamine synthetase: XM38_017650.

Reaction sequence 54
Step 1: Chorismate <=> Prephenate (R01715, EC 5.4.99.5). Catalysed by chorismate mutase: aroH (XM38_030240).
Step 2: Prephenate <=> Phenylpyruvate. Prephenate <=> Phenylpyruvate + H2O + CO2 (R01373, EC 4.2.1.51). Catalysed by prephenate dehydratase: pheA (XM38_009030).
Step 3: Phenylpyruvate <=> L-Phenylalanine. L-Phenylalanine + 2-Oxoglutarate <=> Phenylpyruvate + L-Glutamate (R00694, EC 2.6.1.1, 2.6.1.9). Catalysed by aspartate aminotransferase: XM38_047170; histidinol-phosphate aminotransferase: XM38_045240, hisC.

Reaction sequence 55 (genes listed for only part of it)
Step 1: L-Arginine <=> Agmatine. L-Arginine <=> Agmatine + CO2 (R00566, EC 4.1.1.19). Catalysed by arginine decarboxylase: speA_1 (XM38_003040).
Step 2: Agmatine <=> Putrescine. Agmatine + H2O <=> Putrescine + Urea (R01157, EC 3.5.3.11). Catalysed by agmatinase: speB2 (XM38_020220).
Step 3: New starting compound: S-Adenosyl-L-methionine <=> S-Adenosylmethioninamine. Reaction R00178.
Step 4: S-Adenosylmethioninamine + Putrescine <=> Spermidine. Reaction R01920 (speE_1, speE_2), as in step 3 of reaction sequence 44.

Reaction sequence 56 (genes listed for only part of it)
Step 1: Tetrahydrofolate <=> 5,10-Methylenetetrahydrofolate. Reaction R00945 (glyA), as in step 6 of reaction sequence 40.
Step 2: 5,10-Methylenetetrahydrofolate <=> 5,10-Methenyltetrahydrofolate. 5,10-Methylenetetrahydrofolate + NADP+ <=> 5,10-Methenyltetrahydrofolate + NADPH (R01220, EC 1.5.1.5). Catalysed by methylenetetrahydrofolate dehydrogenase (NADP+) / methenyltetrahydrofolate cyclohydrolase: folD (XM38_002160).
Step 3: 5,10-Methenyltetrahydrofolate <=> 10-Formyltetrahydrofolate. 5,10-Methenyltetrahydrofolate + H2O <=> 10-Formyltetrahydrofolate + H+ (R01655, EC 3.5.4.9). Catalysed by methylenetetrahydrofolate dehydrogenase (NADP+) / methenyltetrahydrofolate cyclohydrolase: folD.
Step 4: 10-Formyltetrahydrofolate <=> Tetrahydrofolate. Reaction R00943.

Reaction sequence 57 (genes listed for only part of it)
Step 1: Pyruvate <=> (R)-2-Methylmalate. Reaction R07399.
Step 2: (R)-2-Methylmalate <=> 2-Methylmaleate. (R)-2-Methylmalate <=> 2-Methylmaleate + H2O (R03896, EC 4.2.1.35). Catalysed by 3-isopropylmalate/(R)-2-methylmalate dehydratase large subunit: leuC; 3-isopropylmalate/(R)-2-methylmalate dehydratase small subunit: leuD.
Step 3: 2-Methylmaleate <=> D-erythro-3-Methylmalate. 2-Methylmaleate + H2O <=> D-erythro-3-Methylmalate (R03898, EC 4.2.1.35). Catalysed by 3-isopropylmalate/(R)-2-methylmalate dehydratase large subunit: leuC; 3-isopropylmalate/(R)-2-methylmalate dehydratase small subunit: leuD.
Step 4: D-erythro-3-Methylmalate <=> 2-Oxobutanoate. 2-Oxobutanoate + CO2 + NADH + H+ <=> D-erythro-3-Methylmalate + NAD+ (R00994, EC 1.1.1.85). Catalysed by 3-isopropylmalate dehydrogenase: icd_1.

Reaction sequence 58 (genes listed for only part of it)
Step 1: 5-(2-Hydroxyethyl)-4-methylthiazole <=> 4-Methyl-5-(2-phosphooxyethyl)thiazole. Reaction R04448.
Step 2: New starting compound: 4-Amino-5-hydroxymethyl-2-methylpyrimidine <=> 4-Amino-2-methyl-5-(phosphooxymethyl)pyrimidine. ATP + 4-Amino-5-hydroxymethyl-2-methylpyrimidine <=> ADP + 4-Amino-2-methyl-5-(phosphooxymethyl)pyrimidine (R03471, EC 2.7.1.49). Catalysed by hydroxymethylpyrimidine/phosphomethylpyrimidine kinase: thiD.
Step 3: 4-Amino-2-methyl-5-(phosphooxymethyl)pyrimidine <=> 4-Amino-5-hydroxymethyl-2-methylpyrimidine diphosphate. Reaction R04509 (thiD), as in step 7 of reaction sequence 51.
Step 4: 4-Amino-5-hydroxymethyl-2-methylpyrimidine diphosphate + 4-Methyl-5-(2-phosphooxyethyl)thiazole <=> Thiamin monophosphate. 4-Amino-5-hydroxymethyl-2-methylpyrimidine diphosphate + 4-Methyl-5-(2-phosphooxyethyl)thiazole <=> Diphosphate + Thiamin monophosphate (R03223, EC 2.5.1.3). Catalysed by thiamine-phosphate pyrophosphorylase: thiE.

Reaction sequence 59 (genes listed for only part of it)
Step 1: UDP-N-acetyl-alpha-D-glucosamine <=> UDP-N-acetyl-2-amino-2-deoxy-D-glucuronate. UDP-N-acetyl-alpha-D-glucosamine + 2 NAD+ + H2O <=> UDP-N-acetyl-2-amino-2-deoxy-D-glucuronate + 2 NADH + 2 H+ (R00421, EC 1.1.1.136). Catalysed by UDP-N-acetyl-D-glucosamine dehydrogenase: wbpA_1 (XM38_017770), wbpA_2 (XM38_038440).
Step 2: UDP-N-acetyl-2-amino-2-deoxy-D-glucuronate <=> UDP-2-acetamido-2-deoxy-alpha-D-ribo-hex-3-uluronate. Reaction R10140.
Step 3: UDP-2-acetamido-2-deoxy-alpha-D-ribo-hex-3-uluronate <=> UDP-2-acetamido-3-amino-2,3-dideoxy-alpha-D-glucuronate. Reaction R10141.
Step 4: UDP-2-acetamido-3-amino-2,3-dideoxy-alpha-D-glucuronate <=> UDP-2,3-diacetamido-2,3-dideoxy-alpha-D-glucuronate. Acetyl-CoA + UDP-2-acetamido-3-amino-2,3-dideoxy-alpha-D-glucuronate <=> CoA + UDP-2,3-diacetamido-2,3-dideoxy-alpha-D-glucuronate (R10100, EC 2.3.1.201). Catalysed by UDP-2-acetamido-3-amino-2,3-dideoxy-glucuronate N-acetyltransferase: glmU_2 (XM38_017740).
Step 5: UDP-2,3-diacetamido-2,3-dideoxy-alpha-D-glucuronate <=> UDP-2,3-diacetamido-2,3-dideoxy-alpha-D-mannuronate (R09600, EC 5.1.3.23). Catalysed by UDP-GlcNAc3NAcA epimerase: wbpI (XM38_017570).

Reaction sequence 60 (genes listed for only part of it)
Step 1: IMP <=> Xanthosine 5'-phosphate. Reaction R01130.
Step 2: Xanthosine 5'-phosphate <=> GMP. Reaction R01230 or R01231.
Step 3: GMP <=> GDP. ATP + GMP <=> ADP + GDP (R00332, EC 2.7.4.8). Catalysed by guanylate kinase: gmk (XM38_011460).
Step 4: GDP <=> GTP. ATP + GDP <=> ADP + GTP (R00330, EC 2.7.4.6). Catalysed by nucleoside-diphosphate kinase: ndk.

Reaction sequence 61 (genes listed for only part of it)
Step 1: GMP <=> Guanosine. GMP + H2O <=> Guanosine + Orthophosphate (R01227, EC 3.1.3.5). Catalysed by 5'/3'-nucleotidase: surE (XM38_022460), XM38_030800; 5'-nucleotidase / UDP-sugar diphosphatase: yfkN (XM38_026920).
Step 2: Guanosine <=> Guanine. Reaction R02147.
Step 3: Guanine <=> Xanthine. Guanine + H2O <=> Xanthine + Ammonia (R01676, EC 3.5.4.3). Catalysed by guanine deaminase: guaD (XM38_024910).
Step 4: Xanthine <=> Urate. Reaction R02103 or R02107.

Further reactions
trans,trans-Farnesyl diphosphate <=> Presqualene diphosphate. 2 trans,trans-Farnesyl diphosphate <=> Diphosphate + Presqualene diphosphate (R00702, EC 2.5.1.21). Catalysed by farnesyl-diphosphate farnesyltransferase: crtB_2 (XM38_041660).
Presqualene diphosphate <=> Squalene. Presqualene diphosphate + NADPH + H+ <=> Diphosphate + Squalene + NADP+ (R02872, EC 2.5.1.21). Catalysed by farnesyl-diphosphate farnesyltransferase: crtB_2.
Acetaldehyde <=> Acetyl-CoA. Acetaldehyde + CoA + NAD+ <=> Acetyl-CoA + NADH + H+ (R00228, EC 1.2.1.10). Catalysed by acetaldehyde dehydrogenase / alcohol dehydrogenase: adhE (XM38_008890).
3-Oxo-OPC8-CoA <=> OPC6-CoA. OPC6-CoA + Acetyl-CoA <=> CoA + 3-Oxo-OPC8-CoA (R07891, EC 2.3.1.16). Catalysed by acetyl-CoA acyltransferase: fadA.
3-Oxo-OPC6-CoA <=> OPC4-CoA. OPC4-CoA + Acetyl-CoA <=> CoA + 3-Oxo-OPC6-CoA (R07895, EC 2.3.1.16). Catalysed by acetyl-CoA acyltransferase: fadA.
3-Oxo-OPC4-CoA <=> (+)-7-Isojasmonic acid CoA. (+)-7-Isojasmonic acid CoA + Acetyl-CoA <=> CoA + 3-Oxo-OPC4-CoA (R07899, EC 2.3.1.16). Catalysed by acetyl-CoA acyltransferase: fadA.
Pyruvate <=> Phosphoenolpyruvate. ATP + Pyruvate + H2O <=> AMP + Phosphoenolpyruvate + Orthophosphate (R00199, EC 2.7.9.2). Catalysed by pyruvate, water dikinase: ppsA_1 (XM38_008900), ppsA_3 (XM38_040150), ppsA_4 (XM38_042660), ppsA_5 (XM38_052140).
gamma-Tocopherol <=> alpha-Tocopherol. S-Adenosyl-L-methionine + gamma-Tocopherol <=> S-Adenosyl-L-homocysteine + alpha-Tocopherol (R07236, EC 2.1.1.95). Catalysed by tocopherol O-methyltransferase: XM38_016580.
delta-Tocopherol <=> beta-Tocopherol. delta-Tocopherol + S-Adenosyl-L-methionine <=> beta-Tocopherol + S-Adenosyl-L-homocysteine (R07504, EC 2.1.1.95). Catalysed by tocopherol O-methyltransferase: XM38_016580.
gamma-Tocotrienol <=> alpha-Tocotrienol. S-Adenosyl-L-methionine + gamma-Tocotrienol <=> S-Adenosyl-L-homocysteine + alpha-Tocotrienol (R10491, EC 2.1.1.95). Catalysed by tocopherol O-methyltransferase: XM38_016580.
delta-Tocotrienol <=> beta-Tocotrienol. S-Adenosyl-L-methionine + delta-Tocotrienol <=> S-Adenosyl-L-homocysteine + beta-Tocotrienol (R10492, EC 2.1.1.95). Catalysed by tocopherol O-methyltransferase: XM38_016580.
Geranylgeranyl diphosphate <=> Prephytoene diphosphate. 2 Geranylgeranyl diphosphate <=> Diphosphate + Prephytoene diphosphate (R02065, EC 2.5.1.32). Catalysed by 15-cis-phytoene synthase: crtB_1 (XM38_038820).
Prephytoene diphosphate <=> 15-cis-Phytoene. Prephytoene diphosphate <=> Diphosphate + 15-cis-Phytoene (R04218, EC 2.5.1.32). Catalysed by 15-cis-phytoene synthase: crtB_1.
trans-Anhydromevalonate 5-phosphate <=> Isopentenyl phosphate. trans-Anhydromevalonate 5-phosphate <=> Isopentenyl phosphate + CO2 (R12895, EC 4.1.1.126). Catalysed by flavin prenyltransferase: ubiX (XM38_040360).
Dolichyl phosphate D-mannose + [Protein]-L-serine <=> (Man)1 (Ser/Thr)1. Dolichyl phosphate D-mannose + [Protein]-L-serine <=> Dolichyl phosphate + G13027 (R07620, EC 2.4.1.109). Catalysed by dolichyl-phosphate-mannose-protein mannosyltransferase: pmt (XM38_017900).
L-2-Aminoadipate <=> 2-Oxoadipate. L-2-Aminoadipate + 2-Oxoglutarate <=> 2-Oxoadipate + L-Glutamate (R01939, EC 2.6.1.39). Catalysed by 2-aminoadipate transaminase: XM38_038490.
UDP-N-acetyl-alpha-D-glucosamine <=> UDP-3-O-(3-hydroxytetradecanoyl)-N-acetylglucosamine. (3R)-3-Hydroxytetradecanoyl-[acyl-carrier protein] + UDP-N-acetyl-alpha-D-glucosamine <=> Acyl-carrier protein + UDP-3-O-(3-hydroxytetradecanoyl)-N-acetylglucosamine (R04567, EC 2.3.1.129). Catalysed by UDP-N-acetylglucosamine acyltransferase: lpxA (XM38_018270), glmU_4 (XM38_042140).
UDP-3-O-(3-hydroxytetradecanoyl)-N-acetylglucosamine <=> UDP-3-O-(3-hydroxytetradecanoyl)-D-glucosamine. UDP-3-O-(3-hydroxytetradecanoyl)-N-acetylglucosamine + H2O <=> UDP-3-O-(3-hydroxytetradecanoyl)-D-glucosamine + Acetate (R04587, EC 3.5.1.108). Catalysed by UDP-3-O-[3-hydroxymyristoyl] N-acetylglucosamine deacetylase: lpxC (XM38_018250).
UDP-3-O-(3-hydroxytetradecanoyl)-D-glucosamine <=> UDP-2,3-bis(3-hydroxytetradecanoyl)glucosamine. UDP-3-O-(3-hydroxytetradecanoyl)-D-glucosamine + (3R)-3-Hydroxytetradecanoyl-[acyl-carrier protein] <=> UDP-2,3-bis(3-hydroxytetradecanoyl)glucosamine + Acyl-carrier protein (R04550, EC 2.3.1.191). Catalysed by UDP-3-O-[3-hydroxymyristoyl] glucosamine N-acyltransferase: XM38_031510.
UDP-2,3-bis(3-hydroxytetradecanoyl)glucosamine + Lipid X <=> Lipid A disaccharide. UDP-2,3-bis(3-hydroxytetradecanoyl)glucosamine + Lipid X <=> UDP + Lipid A disaccharide (R04606, EC 2.4.1.182). Catalysed by lipid-A-disaccharide synthase: lpxB_1 (XM38_018280).
Chorismate <=> 4-Hydroxybenzoate. 4-Hydroxybenzoate + Pyruvate <=> Chorismate (R01302, EC 4.1.3.40). Catalysed by chorismate lyase: ubiC (XM38_022530).
4-Hydroxybenzoate + all-trans-Polyprenyl diphosphate <=> 4-Hydroxy-3-polyprenylbenzoate. all-trans-Polyprenyl diphosphate + 4-Hydroxybenzoate <=> 4-Hydroxy-3-polyprenylbenzoate + Diphosphate (R05000, EC 2.5.1.39). Catalysed by 4-hydroxybenzoate polyprenyltransferase: plqA_2 (XM38_030790).
4-Hydroxy-3-polyprenylbenzoate <=> 2-Polyprenylphenol. 2-Polyprenylphenol + CO2 <=> 4-Hydroxy-3-polyprenylbenzoate (R04985, EC 4.1.1.98). Catalysed by 4-hydroxy-3-polyprenylbenzoate decarboxylase: ubiD (XM38_047510); flavin prenyltransferase: ubiX.
2-Polyprenyl-6-methoxyphenol <=> 2-Methoxy-6-all-trans-polyprenyl-1,4-benzoquinol. 2-Polyprenyl-6-methoxyphenol + Oxygen <=> 2-Methoxy-6-all-trans-polyprenyl-1,4-benzoquinol + H2O (R12658, EC 1.14.13.-). Catalysed by 2-octaprenyl-6-methoxyphenol hydroxylase: ubiF (XM38_026250).
UDP-glucose <=> UDP-glucuronate. UDP-glucose + H2O + 2 NAD+ <=> UDP-glucuronate + 2 NADH + 2 H+ (R00286, EC 1.1.1.22). Catalysed by UDPglucose 6-dehydrogenase: tuaD (XM38_000560).
N-Succinyl-2-L-amino-6-oxoheptanedioate <=> N-Succinyl-LL-2,6-diaminoheptanedioate. N-Succinyl-LL-2,6-diaminoheptanedioate + 2-Oxoglutarate <=> N-Succinyl-2-L-amino-6-oxoheptanedioate + L-Glutamate (R04475, EC 2.6.1.17). Catalysed by acetylornithine/N-succinyldiaminopimelate aminotransferase: hemL_1.
(3S)-3-Hydroxyadipyl-CoA <=> 3-Oxoadipyl-CoA. (3S)-3-Hydroxyadipyl-CoA + NAD+ <=> 3-Oxoadipyl-CoA + NADH + H+ (R06941, EC 1.1.1.157). Catalysed by 3-hydroxybutyryl-CoA dehydrogenase: fadD_2 (XM38_019910).
3-Oxoadipyl-CoA <=> Succinyl-CoA. Succinyl-CoA + Acetyl-CoA <=> CoA + 3-Oxoadipyl-CoA (R00829, EC 2.3.1.16). Catalysed by acetyl-CoA acyltransferase: fadA.
Oxaloacetate + Propanoyl-CoA <=> 2-Methylcitrate. 2-Methylcitrate + CoA <=> Propanoyl-CoA + Oxaloacetate + H2O (R00931, EC 2.3.3.5). Catalysed by 2-methylcitrate synthase: gltA.
(Z)-But-2-ene-1,2,3-tricarboxylate <=> (2S,3R)-3-Hydroxybutane-1,2,3-tricarboxylate. (2S,3R)-3-Hydroxybutane-1,2,3-tricarboxylate <=> (Z)-But-2-ene-1,2,3-tricarboxylate + H2O (R04425, EC 4.2.1.99). Catalysed by aconitate hydratase A / 2-methylisocitrate dehydratase: acnA.
Oxaloacetate <=> L-Aspartate. L-Aspartate + 2-Oxoglutarate <=> Oxaloacetate + L-Glutamate (R00355, EC 2.6.1.1). Catalysed by aspartate aminotransferase: XM38_047170.
Anthraniloyl-CoA <=> 2-Methylquinolin-4-ol. Anthraniloyl-CoA + 2 Malonyl-CoA <=> 2-Methylquinolin-4-ol + 3 CO2 + 3 CoA (R12049, EC 2.3.1.-). Catalysed by acyl carrier protein: acpP_1 (XM38_013660), acpP_2 (XM38_031370).
Indoleglycerol phosphate <=> Indole. Indoleglycerol phosphate <=> Indole + D-Glyceraldehyde 3-phosphate (R02340, EC 4.2.1.20). Catalysed by tryptophan synthase alpha chain: trpA_1, trpA_2, trpA_3; tryptophan synthase beta chain: trpB2_1, trpB2_2, trpB.
3-Methyl-2-oxobutanoic acid <=> 2-Dehydropantoate. 5,10-Methylenetetrahydrofolate + 3-Methyl-2-oxobutanoic acid + H2O <=> Tetrahydrofolate + 2-Dehydropantoate (R01226, EC 2.1.2.11). Catalysed by 3-methyl-2-oxobutanoate hydroxymethyltransferase: panB (XM38_011300).
Nitric oxide <=> Nitrous oxide. 2 Nitric oxide + 2 Ferrocytochrome c + 2 H+ <=> Nitrous oxide + 2 Ferricytochrome c + H2O (R00294, EC 1.7.2.5). Catalysed by nitric oxide reductase subunit B: norB (XM38_033790).
Acetate <=> Acetyl phosphate. ATP + Acetate <=> ADP + Acetyl phosphate (R00315, EC 2.7.2.1). Catalysed by acetate kinase: ackA (XM38_020650).
Acetate <=> Acetyl-CoA. ATP + Acetate + CoA <=> AMP + Diphosphate + Acetyl-CoA (R00235, EC 6.2.1.1). Catalysed by acetyl-CoA synthetase: apnA (XM38_036460).
5,10-Methylenetetrahydrofolate <=> 5-Methyltetrahydrofolate. 5-Methyltetrahydrofolate + NAD+ <=> 5,10-Methylenetetrahydrofolate + NADH + H+ (R07168, EC 1.5.1.54). Catalysed by methylenetetrahydrofolate reductase (NADH): yitJ_1 (XM38_031290), yitJ_2 (XM38_033980).
3-Amino-2-oxopropyl phosphate <=> Pyridoxine phosphate. 3-Amino-2-oxopropyl phosphate + 1-Deoxy-D-xylulose 5-phosphate <=> Pyridoxine phosphate + Orthophosphate + 2 H2O (R05838, EC 2.6.99.2). Catalysed by pyridoxine 5-phosphate synthase: pdxJ (XM38_002110).
Pyridoxine phosphate <=> Pyridoxal phosphate. Pyridoxine phosphate + Oxygen <=> Hydrogen peroxide + Pyridoxal phosphate (R00278, EC 1.4.3.5). Catalysed by pyridoxamine 5'-phosphate oxidase: pdxH (XM38_012610).
L-4-Hydroxyphenylglycine + L-Arginine + L-Serine <=> Nocardicin G. 5 ATP + 3 L-4-Hydroxyphenylglycine + L-Arginine + L-Serine + H2O <=> 5 AMP + 5 Diphosphate + Nocardicin G + L-4-Hydroxyphenylglycyl-L-arginine (R10880). Catalysed by MbtH protein: XM38_019630.
2-Dehydro-3-deoxy-6-phospho-D-gluconate <=> D-Glyceraldehyde 3-phosphate + Pyruvate (R05605, EC 4.1.2.14). Catalysed by 2-dehydro-3-deoxyphosphogluconate aldolase / (4S)-4-hydroxy-2-oxoglutarate aldolase: eda (XM38_049820).
IMP <=> Inosine. IMP + H2O <=> Inosine + Orthophosphate (R01126, EC 3.1.3.5). Catalysed by 5'/3'-nucleotidase: surE, XM38_030800; 5'-nucleotidase / UDP-sugar diphosphatase: yfkN.
AMP <=> Adenosine. AMP + H2O <=> Adenosine + Orthophosphate (R00183, EC 3.1.3.5). Catalysed by 5'/3'-nucleotidase: surE, XM38_030800; 5'-nucleotidase / UDP-sugar diphosphatase: yfkN.
Adenosine <=> Inosine. Adenosine + H2O <=> Inosine + Ammonia (R01560, EC 3.5.4.4). Catalysed by adenosine deaminase: add (XM38_049240).
Thiamin monophosphate <=> Thiamine. Thiamin monophosphate + H2O <=> Thiamine + Orthophosphate (R02135, EC 3.1.3.100). Catalysed by ribosome biogenesis GTPase / thiamine phosphate phosphatase: rsgA (XM38_008800).
5-Amino-6-(1-D-ribitylamino)uracil <=> 5-Amino-5-(4-hydroxybenzyl)-6-(D-ribitylimino)-5,6-dihydrouracil. 5-Amino-6-(1-D-ribitylamino)uracil + L-Tyrosine + S-Adenosyl-L-methionine <=> 5-Amino-5-(4-hydroxybenzyl)-6-(D-ribitylimino)-5,6-dihydrouracil + Iminoglycine + L-Methionine + 5'-Deoxyadenosine (R12161, EC 2.5.1.147). Catalysed by 5-amino-6-(D-ribitylamino)uracil---L-tyrosine 4-hydroxyphenyl transferase: cofH (XM38_009170).
5-Amino-5-(4-hydroxybenzyl)-6-(D-ribitylimino)-5,6-dihydrouracil <=> 7,8-Didemethyl-8-hydroxy-5-deazariboflavin. 5-Amino-5-(4-hydroxybenzyl)-6-(D-ribitylimino)-5,6-dihydrouracil + S-Adenosyl-L-methionine <=> 7,8-Didemethyl-8-hydroxy-5-deazariboflavin + Ammonia + L-Methionine + 5'-Deoxyadenosine (R12162, EC 4.3.1.32). Catalysed by 7,8-didemethyl-8-hydroxy-5-deazariboflavin synthase: cofG (XM38_019080).
7,8-Diaminononanoate <=> Dethiobiotin. ATP + 7,8-Diaminononanoate + CO2 <=> ADP + Orthophosphate + Dethiobiotin (R03182, EC 6.3.3.3). Catalysed by dethiobiotin synthetase: bioD.
7,8-Dihydroneopterin 3'-triphosphate <=> 6-Pyruvoyltetrahydropterin. 7,8-Dihydroneopterin 3'-triphosphate <=> 6-Pyruvoyltetrahydropterin + Triphosphate (R04286, EC 4.2.3.12). Catalysed by 6-pyruvoyltetrahydropterin/6-carboxytetrahydropterin synthase: queD.
dTMP <=> dTDP. ATP + dTMP <=> ADP + dTDP (R02094, EC 2.7.4.9). Catalysed by dTMP kinase: tmk_1 (XM38_029430).
dTDP <=> dTTP. ATP + dTDP <=> ADP + dTTP (R02093, EC 2.7.4.6). Catalysed by nucleoside-diphosphate kinase: ndk.
Ammonia <=> L-Glutamine. ATP + L-Glutamate + Ammonia <=> ADP + Orthophosphate + L-Glutamine (R00253, EC 6.3.1.2). Catalysed by glutamine synthetase: glnA_1 (XM38_027690), glnA_2 (XM38_037380).
(2R)-O-Phospho-3-sulfolactate <=> (2R)-3-Sulfolactate. (2R)-O-Phospho-3-sulfolactate + H2O <=> (2R)-3-Sulfolactate + Orthophosphate (R05789, EC 3.1.3.71). Catalysed by 2-phosphosulfolactate phosphatase: comB (XM38_021410).
(2R)-3-Sulfolactate <=> 3-Sulfopyruvate. (2R)-3-Sulfolactate + NAD+ <=> 3-Sulfopyruvate + NADH + H+ (R07136, EC 1.1.1.37). Catalysed by malate dehydrogenase: ldh2, mdh.
L-Tyrosine <=> 3-(4-Hydroxyphenyl)pyruvate. L-Tyrosine + 2-Oxoglutarate <=> 3-(4-Hydroxyphenyl)pyruvate + L-Glutamate (R00734, EC 2.6.1.1, 2.6.1.9). Catalysed by aspartate aminotransferase: XM38_047170; histidinol-phosphate aminotransferase: XM38_045240, hisC.
3-(4-Hydroxyphenyl)pyruvate <=> Homogentisate. 3-(4-Hydroxyphenyl)pyruvate + Oxygen <=> Homogentisate + CO2 (R02521, EC 1.13.11.27). Catalysed by 4-hydroxyphenylpyruvate dioxygenase: lly (XM38_029900).
L-Aspartate <=> beta-Alanine. L-Aspartate <=> beta-Alanine + CO2 (R00489, EC 4.1.1.15). Catalysed by glutamate decarboxylase: ddc (XM38_019840).
(R)-Pantoate + beta-Alanine <=> Pantothenate. ATP + (R)-Pantoate + beta-Alanine <=> AMP + Diphosphate + Pantothenate (R02473, EC 6.3.2.1). Catalysed by pantoate ligase / CMP/dCMP kinase: panC_cmk (XM38_027530).
D-Glucose 1-phosphate <=> CDP-glucose. CTP + D-Glucose 1-phosphate <=> Diphosphate + CDP-glucose (R00956, EC 2.7.7.33). Catalysed by glucose-1-phosphate cytidylyltransferase: XM38_030620.
CDP-3,6-dideoxy-D-glucose <=> CDP-3,6-dideoxy-D-mannose (R04266, EC 5.1.3.10). Catalysed by CDP-paratose 2-epimerase: XM38_013790.
Decaprenol phosphate + UDP-N-acetyl-D-glucosamine <=> GlcNAc-pyrophosphoryldecaprenol. UDP-N-acetyl-D-glucosamine + Decaprenol phosphate <=> UMP + GlcNAc-pyrophosphoryldecaprenol (R12075, EC 2.7.8.35). Catalysed by UDP-GlcNAc:undecaprenyl-phosphate/decaprenyl-phosphate GlcNAc-1-phosphate transferase: tagO_2 (XM38_038850).
S-Adenosyl-L-homocysteine <=> L-Homocysteine. S-Adenosyl-L-homocysteine + H2O <=> Adenosine + L-Homocysteine (R00192, EC 3.13.2.1). Catalysed by adenosylhomocysteinase: ahcY (XM38_033950).
3-Deoxy-D-manno-octulosonate <=> CMP-3-deoxy-D-manno-octulosonate. CTP + 3-Deoxy-D-manno-octulosonate <=> Diphosphate + CMP-3-deoxy-D-manno-octulosonate (R03351, EC 2.7.7.38). Catalysed by 3-deoxy-manno-octulosonate cytidylyltransferase (CMP-KDO synthetase): kdsB (XM38_013730).
1-Acyl-sn-glycerol 3-phosphate <=> Phosphatidate. Phosphatidate + CoA <=> 1-Acyl-sn-glycerol 3-phosphate + Acyl-CoA (R02241, EC 2.3.1.51). Catalysed by 1-acyl-sn-glycerol-3-phosphate acyltransferase: plsC_2 (XM38_037640).
dTDP-4-oxo-6-deoxy-D-glucose <=> dTDP-4-dehydro-beta-L-rhamnose (R06514, EC 5.1.3.13). Catalysed by dTDP-4-dehydrorhamnose 3,5-epimerase: rfbC (XM38_030600).
(S)-1-Pyrroline-5-carboxylate <=> L-Proline. L-Proline + NAD+ <=> (S)-1-Pyrroline-5-carboxylate + NADH + H+ (R01248, EC 1.5.1.2). Catalysed by pyrroline-5-carboxylate reductase: proC.
delta-Carotene <=> alpha-Carotene (R06962, EC 5.5.1.19). Catalysed by lycopene beta-cyclase: crtL.
1,6-Anhydro-N-acetyl-beta-muramate <=> N-Acetylmuramic acid 6-phosphate. ATP + 1,6-Anhydro-N-acetyl-beta-muramate + H2O <=> ADP + N-Acetylmuramic acid 6-phosphate (R12755, EC 2.7.1.170). Catalysed by anhydro-N-acetylmuramic acid kinase: anmK (XM38_051890).
3-Phospho-D-glycerate <=> 3-Phosphonooxypyruvate. 3-Phospho-D-glycerate + NAD+ <=> 3-Phosphonooxypyruvate + NADH + H+ (R01513, EC 1.1.1.95). Catalysed by D-3-phosphoglycerate dehydrogenase / 2-oxoglutarate reductase: serA (XM38_043180).
L-Glutamate <=> 4-Aminobutanoate. L-Glutamate <=> 4-Aminobutanoate + CO2 (R00261, EC 4.1.1.15). Catalysed by glutamate decarboxylase: ddc.
L-Arogenate <=> L-Tyrosine. L-Arogenate + NADP+ <=> L-Tyrosine + CO2 + NADPH + H+ (R00733, EC 1.3.1.78). Catalysed by arogenate dehydrogenase (NADP+): tyrA (XM38_009440).
Phosphatidate <=> CDP-diacylglycerol. CTP + Phosphatidate <=> Diphosphate + CDP-diacylglycerol (R01799, EC 2.7.7.41). Catalysed by phosphatidate cytidylyltransferase: cdsA (XM38_050490).
L-Arogenate <=> L-Phenylalanine. L-Arogenate <=> L-Phenylalanine + H2O + CO2 (R00691, EC 4.2.1.51). Catalysed by prephenate dehydratase: pheA.
UDP-glucose <=> UDP-6-sulfoquinovose. UDP-glucose + Sulfite <=> UDP-6-sulfoquinovose + H2O (R05775, EC 3.13.1.1). Catalysed by UDP-sulfoquinovose synthase: galE (XM38_039220).
gamma-L-Glutamyl-L-cysteine <=> Glutathione. ATP + gamma-L-Glutamyl-L-cysteine + Glycine <=> ADP + Orthophosphate + Glutathione (R00497, EC 6.3.2.3). Catalysed by glutathione synthase: rimK_3 (XM38_026080).
Nitrate <=> Nitrite. Nitrite + H2O + 2 Oxidized ferredoxin <=> Nitrate + 2 Reduced ferredoxin (R00791, EC 1.7.7.2). Catalysed by ferredoxin-nitrate reductase: narB (XM38_031100).
Starch <=> D-Glucose 1-phosphate. Starch + Orthophosphate <=> Amylose + D-Glucose 1-phosphate (R02111, EC 2.4.1.1). Catalysed by glycogen phosphorylase: glgP_1 (XM38_009590); 4-alpha-glucanotransferase: malQ (XM38_016230).
Hexadecanoic acid <=> Palmitoyl-CoA. ATP + Hexadecanoic acid + CoA <=> AMP + Palmitoyl-CoA + Diphosphate (R01280, EC 6.2.1.3). Catalysed by long-chain-fatty-acid---CoA ligase: XM38_005440.

This pathway is Metabolic pathways - Halomicronema hongdechloris.
KEGG pathway hhg01100
